De Novo Triacylglycerol Biosynthesis TG(14:1(9Z)/22:2(13Z,16Z)/22:2(13Z,16Z)) (SMP0064716, PW065726)

Organism: Mus musculus
Category: Metabolic

Description:
A triglyceride (TG, triacylglycerol, TAG, or triacylglyceride) is an ester derived from glycerol and three fatty acids. Triglycerides are the main constituents of body fat in humans and other animals, as well as vegetable fat. They are also present in the blood to enable the bidirectional transference of adipose fat and blood glucose from the liver, and are a major component of human skin oils (Wikipedia). De novo biosynthesis of triglycerides is also known as the phosphatidic acid pathway, and it is mainly associated with the liver and adipose tissue. All membrane-localized enzymes are coloured dark green in the image. First, dihydroxyacetone phosphate (or glycerone phosphate) from glycolysis is used by the cytosolic enzyme glycerol-3-phosphate dehydrogenase [NAD(+)] to synthesize sn-glycerol 3-phosphate. Second, the mitochondrial outer membrane enzyme glycerol-3-phosphate acyltransferase esterifies an acyl-group to the sn-1 position of sn-glycerol 3-phosphate to form 1-acyl-sn-glycerol 3-phosphate (lysophosphatidic acid or LPA). The next three steps are localized to the endoplasmic reticulum membrane. The enzyme 1-acyl-sn-glycerol-3-phosphate acyltransferase converts LPA into phosphatidic acid (1,2-diacyl-sn-glycerol 3-phosphate) by esterifying an acyl-group to the sn-2 position of the glycerol backbone. Next, magnesium-dependent phosphatidate phosphatase catalyzes the conversion of phosphatidic acid into diacylglycerol. Last, the enzyme diacylglycerol O-acyltransferase synthesizes triacylglycerol from diacylglycerol and a fatty acyl-CoA.

Proteins:
Diacylglycerol O-acyltransferase 1 (Dgat1, Q9Z2A7); Glycerol-3-phosphate acyltransferase 1, mitochondrial (Gpam, Q61586); Phosphatidate phosphatase LPIN1 (Lpin1, Q91ZP3); 1-acyl-sn-glycerol-3-phosphate acyltransferase beta (Agpat2, Q8K3K7); Glycerol-3-phosphate dehydrogenase [NAD(+)], cytoplasmic (Gpd1, P13707)

Metabolites:
Coenzyme A; DG(14:1(9Z)/22:2(13Z,16Z)/0:0); Dihydroxyacetone phosphate; Docosadienoyl-CoA; Glycerol 3-phosphate; Hydrogen Ion; LPA(14:1(9Z)/0:0); Myristoleoyl-CoA; NAD; NADH; PA(14:1(9Z)/22:2(13Z,16Z)); Phosphate; TG(14:1(9Z)/22:2(13Z,16Z)/22:2(13Z,16Z)); Water

Reactions:
1. NADH + Dihydroxyacetone phosphate + Hydrogen Ion => NAD + Glycerol 3-phosphate; catalysed by Glycerol-3-phosphate dehydrogenase [NAD(+)], cytoplasmic (Gpd1)
2. Myristoleoyl-CoA + Glycerol 3-phosphate => Coenzyme A + LPA(14:1(9Z)/0:0); catalysed by Glycerol-3-phosphate acyltransferase 1, mitochondrial (Gpam)
3. Transport: LPA(14:1(9Z)/0:0) [Mitochondrial Outer Membrane] => LPA(14:1(9Z)/0:0) [Endoplasmic Reticulum Membrane]
4. LPA(14:1(9Z)/0:0) + Docosadienoyl-CoA => Coenzyme A + PA(14:1(9Z)/22:2(13Z,16Z)); catalysed by 1-acyl-sn-glycerol-3-phosphate acyltransferase beta (Agpat2)
5. PA(14:1(9Z)/22:2(13Z,16Z)) + Water => DG(14:1(9Z)/22:2(13Z,16Z)/0:0) + Phosphate; catalysed by Phosphatidate phosphatase LPIN1 (Lpin1)
6. DG(14:1(9Z)/22:2(13Z,16Z)/0:0) + Docosadienoyl-CoA => Coenzyme A + TG(14:1(9Z)/22:2(13Z,16Z)/22:2(13Z,16Z)); catalysed by Diacylglycerol O-acyltransferase 1 (Dgat1)

Linked pathways:
Glycolysis via Dihydroxyacetone phosphate